Nicotinate and nicotinamide metabolism in Bacillus tuaregi
Subsystem of 1816695.3 (emmamglass/ProbioticsAndWomensHealth), a genome-scale metabolic model of Bacillus tuaregi. It holds 21 reactions and 40 genes.
The model file names no subsystems; reactions are grouped by the subsystem or pathway that their identifiers have in BiGG, VMH, KEGG or MetaCyc, so a group may be only a fragment of its pathway.
Identifiers like ldn:H9L06_04415 are KEGG genes, often of other species, which seem to stand in for this genome's matching genes.

- NADP + L-Aspartate <=> Iminoaspartate + NADPH + H+ in the cytosol. L-aspartate:NADP+ oxidoreductase (deaminating) (EC 1.4.1.21), encoded by ldn:H9L06_04415.
- NAD + L-Aspartate <=> NADH + H+ + Iminoaspartate in the cytosol. L-aspartate:NAD+ oxidoreductase (deaminating) (EC 1.4.1.21), encoded by ldn:H9L06_04415.
- Glycerone-phosphate + Iminoaspartate => Quinolinate + 2 H2O + Phosphate + H+ in the cytosol. Quinolinate Synthase (EC 2.5.1.72), encoded by saga:M5M_19155 or bmet:BMMGA3_12445.
- ATP + NAD <=> NADP + ADP + H+ in the cytosol. Rxnbwi-19.X (EC 2.7.1.23), encoded by bon:A361_07625 or reh:H16_B0143 or bon:A361_22360.
- Maleate + NH3 <=> Maleamate + H2O in the cytosol. Maleamate Amidohydrolase (EC 3.5.1.107), encoded by brb:EH207_04980 or rhz:RHPLAN_54050.
- N-Formyl maleamic acid + H2O <=> Formate + H+ + Maleamate in the cytosol. N-Formylmaleamic Acid Amidohydrolase (EC 3.5.1.106), encoded by bxe:Bxe_C0215.
- O2 + L-Aspartate => H2O2 + Iminoaspartate in the cytosol. L-Aspartate Oxidase (EC 1.4.3.16), encoded by bon:A361_21620.
- H2O + NAD => AMP + 2 H+ + Nicotinamide ribonucleotide in the cytosol. NAD diphosphatase (EC 3.6.1.22, 3.6.1.9), encoded by mpa:MAP_3299c or mpri:MP3633_2792.
- Nicotinamide ribonucleotide + H2O <=> N-Ribosylnicotinamide + Phosphate in the cytosol. Nicotinamide ribonucleotide phosphohydrolase (EC 3.1.3.5), encoded by baci:B1NLA3E_18730 or mdv:C5Q96_06450 or bih:BIP78_1623 or hhd:HBHAL_4447 or bif:N288_23355 or pdh:B9T62_01610 or lyg:C1N55_10655 or paek:D3873_03010 or bxi:BK049_03570 or pasa:BAOM_2121 or tco:Theco_3574.
- Phosphate + N-Ribosylnicotinamide <=> H+ + Nicotinamide + Ribose 1-phosphate in the cytosol. N-Ribosylnicotinamide:orthophosphate ribosyltransferase (EC 2.4.2.1), encoded by bon:A361_18630 or nmk:CHR53_25125.
- Nicotinamide + H2O <=> Niacin + NH3 in the cytosol. Nicotinamidase (EC 3.5.1.19, 3.5.1.4), encoded by dbr:Deba_1191.
- Nicotinate D-ribonucleoside + Phosphate <=> H+ + Niacin + Ribose 1-phosphate in the cytosol. Nicotinate D-ribonucleoside:orthophosphate ribosyltransferase (EC 2.4.2.1), encoded by bon:A361_18630 or nmk:CHR53_25125.
- PPi + Nicotinate ribonucleotide <=> PRPP + Niacin in the cytosol. Nicotinate Phosphoribosyltransferase (EC 2.4.2.11), encoded by gmc:GY4MC1_2105 or bif:N288_12345 or aaxa:NCTC10138_01451.
- ATP + N-Ribosylnicotinamide <=> ADP + H+ + Nicotinamide ribonucleotide in the cytosol. ATP:N-ribosylnicotinamide 5'-phosphotransferase (EC 2.7.1.22), encoded by smf:Smon_0517.
- H2O + Nicotinamide ribonucleotide <=> NH3 + Nicotinate ribonucleotide in the cytosol. Nicotinamide-D-ribonucleotide amidohydrolase (EC 3.5.1.42), encoded by bif:N288_10130 or rgn:RGna_02220.
- Nicotinate ribonucleotide + H2O => Nicotinate D-ribonucleoside + Phosphate in the cytosol. Nicotinate D-ribonucleotide phosphohydrolase (EC 3.1.3.5), encoded by baci:B1NLA3E_18730 or mdv:C5Q96_06450 or bih:BIP78_1623 or hhd:HBHAL_4447 or bif:N288_23355 or pdh:B9T62_01610 or lyg:C1N55_10655 or paek:D3873_03010 or bxi:BK049_03570 or pasa:BAOM_2121 or tco:Theco_3574.
- ATP + Nicotinate ribonucleotide => PPi + Deamido-NAD in the cytosol. Atp:Nicotinamide-Nucleotide Adenylyltransferase, Nucleus (EC 2.7.7.1, 2.7.7.18), encoded by bbe:BBR47_11020 or mul:MUL_3692 or smf:Smon_0517 or clt:CM240_1495 or nmk:CHR53_20215 or lri:NCTC12151_03650.
- Deamido-NAD + ATP + NH3 => NAD + PPi + AMP + 2 H+ in the cytosol. Nad(+) Synthetase (EC 6.3.1.5, 6.3.5.1), encoded by bif:N288_12340 or ble:BleG1_2142.
- H2O + Deamido-NAD <=> AMP + 2 H+ + Nicotinate ribonucleotide in the cytosol. Deamino-NAD+ nucleotidohydrolase (EC 3.6.1.22, 3.6.1.9), encoded by mpa:MAP_3299c or mpri:MP3633_2792.
- ATP + Nicotinamide ribonucleotide <=> NAD + PPi in the cytosol. Atp:Nicotinamide-Nucleotide Adenylyltransferase, Nucleus (EC 2.7.7.1, 2.7.7.18), encoded by bbe:BBR47_11020 or mul:MUL_3692 or smf:Smon_0517 or clt:CM240_1495 or nmk:CHR53_20215 or lri:NCTC12151_03650.
- 2,5-Dihydroxypyridine + O2 => N-Formyl maleamic acid + H+ in the cytosol. 2,5-Dihydroxypyridine:Oxygen 5,6-Oxidoreductase (EC 1.13.11.9), encoded by hadh:FRZ61_46310.